SRR9221909.asm1 (Gibbons-Lab/2021_microbiome_course_data): Fructose and mannose metabolism
Organism: an organism or community that the file does not name
9 reactions and 8 genes.
The model file names no subsystems; reactions are grouped by the subsystem or pathway that their identifiers have in BiGG, VMH, KEGG or MetaCyc, so a group may be only a fragment of its pathway.

1. A6PAG
   ATP + D-Galactose -> ADP + D-Galactose 6-phosphate + H+  (cytosol)
   Genes: k79_114_24

2. A6PAG2
   ATP + Beta D-Galactose -> ADP + D-Galactose 6-phosphate + H+  (cytosol)
   Genes: k79_114_24

3. ABFPT2
   ATP + Beta-D-fructose -> ADP + D-Fructose 6-phosphate + H+  (cytosol)

4. CD6P
   CTP + D-Fructose 6-phosphate -> CDP + D-Fructose 1,6-bisphosphate + H+  (cytosol)
   Genes: k79_114_84

5. ID6P
   D-Fructose 6-phosphate + ITP -> D-Fructose 1,6-bisphosphate + H+ + IDP  (cytosol)
   Genes: k79_114_84

6. UTP:D-fructose-6-phosphate 1-phosphotransferase EC:2.7.1.11
   D-Fructose 6-phosphate + UTP -> D-Fructose 1,6-bisphosphate + H+ + UDP  (cytosol)
   Genes: k79_114_84

7. D Fructose 1 phosphate D glyceraldehyde 3 phosphate lyase, EC 4.1.2.13
   D-Fructose 1-phosphate <-> Dihydroxyacetone phosphate + D-Glyceraldehyde  (cytosol)
   Genes: k79_62_13 or k79_75_23

8. Mannose 1 phosphate guanylyltransferase, EC 2.7.7.13
   GTP + H+ + D-Mannose 1-phosphate -> GDP-D-mannose + Diphosphate  (cytosol)
   Genes: k79_64_19 or k79_9_2 or k79_9_8

9. D sorbitol dehydrogenase  D fructose producing, EC 1.1.1.14, 1.1.1.15
   NAD+ + D-Sorbitol -> D-Fructose + H+ + NADH  (cytosol)
   Genes: k79_108_22

Genes: k79_114_24, k79_114_84, k79_62_13, k79_75_23, k79_64_19, k79_9_2, k79_9_8, k79_108_22